One subsystem of GCA_000020225.1 (dienerlab/2026_strain_course), a genome-scale metabolic model of an organism or community that the file does not name: 7 reactions and 4 genes.

1. glycolaldehyde:NAD+ oxidoreductase, EC 1.2.1.21
   H2O + NAD + Glycolaldehyde <=> 2 H+ + NADH + Glycolate  (cytosol)

2. D-arabinose aldose-ketose-isomerase, EC 5.3.1.3
   D-Arabinose <=> D-Ribulose  (cytosol)
   Genes: CP001071_1_1843

3. L-fucose aldose-ketose-isomerase, EC 5.3.1.3
   L-Fucose <=> L-Fuculose  (cytosol)
   Genes: CP001071_1_1843

4. ATP:L-fuculose 1-phosphotransferase, EC 2.7.1.51
   ATP + L-Fuculose => H+ + ADP + L-Fuculose1-phosphate  (cytosol)
   Genes: CP001071_1_1841

5. L-Fuculose-1-phosphate lactaldehyde-lyase, EC 4.1.2.17
   L-Fuculose1-phosphate <=> Glycerone-phosphate + L-Lactaldehyde  (cytosol)
   Genes: CP001071_1_1844 or CP001071_1_222

6. (S)-lactaldehyde:NAD+ oxidoreductase, EC 1.2.1.21
   H2O + NAD + L-Lactaldehyde => 2 H+ + NADH + L-Lactate  (cytosol)

7. D-arabinose aldose-ketose-isomerase, EC 5.3.1.3
   D-Arabinose <=> alpha-D-Ribulose  (cytosol)
   Genes: CP001071_1_1843

Genes: CP001071_1_1843, CP001071_1_1844, CP001071_1_222, CP001071_1_1841

Subsystem: D-arabinose degradation I